D-Glutamine and D-glutamate metabolism in Gardnerella vaginalis
Subsystem of 2702.454 (emmamglass/bacterialvaginosis_interactions), a genome-scale metabolic model of Gardnerella vaginalis. It holds 3 reactions and 4 genes.
The model file names no subsystems; reactions are grouped by the subsystem or pathway that their identifiers have in BiGG, VMH, KEGG or MetaCyc, so a group may be only a fragment of its pathway.
The model names genes by KEGG entries, such as gvg:HMPREF0421_20490. These are probably homologs, not this organism's own genes.

- L-Glutamate <-> D-Glutamate in the cytosol. Glutamate Racemase (EC 5.1.1.3), encoded by gvg:HMPREF0421_20490.
- UDP-N-acetylmuramoyl-L-alanine + D-Glutamate + ATP -> UDP-N-acetylmuramoyl-L-alanyl-D-glutamate + ADP + Phosphate + H+ in the cytosol. UDP-N-acetylmuramoyl-L-alanine:D-glutamate ligase(ADP-forming) (EC 6.3.2.9), encoded by gvg:HMPREF0421_20472 or teh:GKE56_06805.
- ATP + L-Alanine + UDP-MurNAc -> ADP + Phosphate + H+ + UDP-N-acetylmuramoyl-L-alanine in the cytosol. UDP-N-acetylmuramate:L-alanine ligase (ADP-forming) (EC 6.3.2.8), encoded by gvg:HMPREF0421_20475.

Genes: gvg:HMPREF0421_20472, teh:GKE56_06805, gvg:HMPREF0421_20490, gvg:HMPREF0421_20475